AGORA2 Streptococcus mutans TCI 30: Galactose metabolism
Organism: Streptococcus mutans TCI 30
11 reactions and 18 genes.

- H2O + Lactose 6-phosphate <-> 6-Phospho-D-galactose + D-glucose in the cytosol. 6-phospho-beta-galactosidase (EC 3.2.1.85), no gene assigned.
- H2O + Lactose 6-phosphate <-> 6-Phospho-D-galactose + beta D-glucose in the cytosol. 6-phospho-beta-galactosidase (EC 3.2.1.85), encoded by KCK_RS0106645 or WP_002263058.1.
- 6-Phospho-D-galactose <-> D-Tagatose 6-phosphate in the cytosol. galactose-6-phosphate isomerase (EC 5.3.1.26), encoded by KCK_RS0106675 or KCK_RS0106670.
- 2-Dehydro-3-deoxy-D-galactonate 6-phosphate <-> Glyceraldehyde 3-phosphate + Pyruvate in the cytosol. 2-dehydro-3-deoxy-6-phosphogalactonate aldolase (EC 4.1.2.21), encoded by KCK_RS0104330 or folB [WP_002262834.1].
- D-Tagatose 1,6-biphosphate <-> Dihydroxyacetone phosphate + Glyceraldehyde 3-phosphate in the cytosol. Tagatose-bisphosphate aldolase (EC 4.1.2.40), encoded by KCK_RS0100490 or KCK_RS0106660.
- ATP + D-Galactose -> ADP + D-galactopyranose 1-phosphate + H+ in the cytosol. Galactokinase (EC 2.7.1.6), encoded by WP_019319660.1 or KCK_RS0103985.
- D-galactopyranose 1-phosphate + H+ + UTP <-> Diphosphate + UDP-D-galactose(2-) in the cytosol. Galactose-1-Phosphate Uridylyltransferase (EC 2.7.7.10, 2.7.7.64), encoded by KCK_RS0103990 or WP_019317670.1.
- UDPglucose <-> UDP-D-galactose(2-) in the cytosol. UDPglucose 4-Epimerase (EC 5.1.3.2), encoded by WP_002262881.1 or KCK_RS0103995 or KCK_RS0109160.
- D-galactopyranose 1-phosphate + UDPglucose <-> D-Glucose 1-phosphate + UDP-D-galactose(2-) in the cytosol. UDPglucose-Hexose-1-Phosphate Uridylyltransferase (EC 2.7.7.12), no gene assigned.
- D-Glucose 1-phosphate + H+ + UTP <-> Diphosphate + UDPglucose in the cytosol. UTP-Glucose-1-Phosphate Uridylyltransferase (EC 2.7.7.9), encoded by galU [WP_002262524.1] or KCK_RS0101415.
- 1,4-Lactone + H2O <-> 4-Hydroxyacid + H+ in the cytosol. 1,4-Lactone hydroxyacylhydrolase, encoded by WP_002267295.1.

Genes: KCK_RS0106645, WP_002263058.1, KCK_RS0104330, folB, KCK_RS0106675, KCK_RS0106670, WP_019319660.1, KCK_RS0103985, KCK_RS0103990, WP_019317670.1, galU, KCK_RS0101415, WP_002267295.1, KCK_RS0100490, KCK_RS0106660, WP_002262881.1, KCK_RS0103995, KCK_RS0109160